Membrane Lipid Metabolism in Escherichia coli str. K-12 substr. MG1655
Subsystem of iML1515_old (hongzhonglu/AlphaGEM), a genome-scale metabolic model of Escherichia coli str. K-12 substr. MG1655. It holds 43 reactions and 17 genes.

1. acyl-CoA dehydrogenase (octadecanoyl-CoA) (ACOAD8f)
   Stearoyl-CoA (n-C18:0CoA) + FAD <=> trans-Octadec-2-enoyl-CoA + FADH2  (cytosol)
   Genes: fadE [b0221]

2. 3-hydroxyacyl-CoA dehydratase (3-hydroxyoctadecanoyl-CoA) (ECOAH8), EC 4.2.1.134, 4.2.1.17
   (S)-3-Hydroxyoctadecanoyl-CoA <=> trans-Octadec-2-enoyl-CoA + H2O  (cytosol)
   Genes: fadJ [b2341] or fadB [b3846]

3. 3-cis-2-trans-enoyl-CoA isomerase (CTECOAI8), EC 5.3.3.8
   Octadecenoyl-CoA (n-C18:1CoA) <=> trans-Octadec-2-enoyl-CoA  (cytosol)
   Genes: fadB [b3846]

4. acyl-CoA dehydrogenase (dodecanoyl-CoA) (ACOAD5f), EC 1.3.3.6, 1.3.8.7, 1.3.8.8
   Dodecanoyl-CoA (n-C12:0CoA) + FAD <=> FADH2 + trans-Dodec-2-enoyl-CoA  (cytosol)
   Genes: fadE [b0221]

5. 3-hydroxyacyl-CoA dehydratase (3-hydroxydodecanoyl-CoA) (ECOAH5), EC 4.2.1.17, 4.2.1.74
   (S)-3-Hydroxydodecanoyl-CoA <=> H2O + trans-Dodec-2-enoyl-CoA  (cytosol)
   Genes: fadJ [b2341] or fadB [b3846]

6. acyl-CoA dehydrogenase (octanoyl-CoA) (ACOAD3f), EC 1.3.3.6, 1.3.8.7, 1.3.8.8
   Octanoyl-CoA (n-C8:0CoA) + FAD <=> trans-Oct-2-enoyl-CoA + FADH2  (cytosol)
   Genes: fadE [b0221]

7. 3-hydroxyacyl-CoA dehydratase (3-hydroxyoctanoyl-CoA) (ECOAH3), EC 4.2.1.17, 4.2.1.74
   (S)-3-Hydroxyoctanoyl-CoA <=> trans-Oct-2-enoyl-CoA + H2O  (cytosol)
   Genes: fadJ [b2341] or fadB [b3846]

8. acyl-CoA dehydrogenase (hexanoyl-CoA) (ACOAD2f), EC 1.3.99.3
   FAD + Hexanoyl-CoA (n-C6:0CoA) <=> FADH2 + trans-Hex-2-enoyl-CoA  (cytosol)
   Genes: fadE [b0221]

9. 3-hydroxyacyl-CoA dehydratase (3-hydroxyhexanoyl-CoA) (ECOAH2), EC 4.2.1.17, 4.2.1.74
   (S)-3-Hydroxyhexanoyl-CoA <=> H2O + trans-Hex-2-enoyl-CoA  (cytosol)
   Genes: fadJ [b2341] or fadB [b3846]

10. acyl-CoA dehydrogenase (decanoyl-CoA) (ACOAD4f), EC 1.3.99.3
   Decanoyl-CoA (n-C10:0CoA) + FAD <=> FADH2 + trans-Dec-2-enoyl-CoA  (cytosol)
   Genes: fadE [b0221]

11. 3-hydroxyacyl-CoA dehydratase (3-hydroxydecanoyl-CoA) (ECOAH4), EC 4.2.1.17, 4.2.1.74
   (S)-3-Hydroxydecanoyl-CoA <=> H2O + trans-Dec-2-enoyl-CoA  (cytosol)
   Genes: fadJ [b2341] or fadB [b3846]

12. acyl-CoA dehydrogenase (tetradecanoyl-CoA) (ACOAD6f), EC 1.3.3.6, 1.3.8.7, 1.3.8.8
   FAD + Tetradecanoyl-CoA (n-C14:0CoA) <=> FADH2 + trans-Tetradec-2-enoyl-CoA  (cytosol)
   Genes: fadE [b0221]

13. 3-hydroxyacyl-CoA dehydratase (3-hydroxytetradecanoyl-CoA) (ECOAH6), EC 4.2.1.17, 4.2.1.74
   (S)-3-Hydroxytetradecanoyl-CoA <=> H2O + trans-Tetradec-2-enoyl-CoA  (cytosol)
   Genes: fadJ [b2341] or fadB [b3846]

14. 3-cis-2-trans-enoyl-CoA isomerase (CTECOAI6), EC 5.3.3.8
   Tetradecenoyl-CoA (n-C14:1CoA) <=> trans-Tetradec-2-enoyl-CoA  (cytosol)
   Genes: fadB [b3846]

15. 3-hydroxyacyl-CoA dehydrogenase (3-oxooctadecanoyl-CoA), peroxisomal (HACD8), EC 1.1.1.35
   3-Oxooctadecanoyl-CoA + NADH + H+ <=> (S)-3-Hydroxyoctadecanoyl-CoA + NAD+  (cytosol)
   Genes: fadB [b3846] or fadJ [b2341]

16. acetyl-CoA acyltransferase (hexadecanoyl-CoA), (r) (ACACT8r)
   3-Oxooctadecanoyl-CoA + CoA <=> Palmitoyl-CoA (n-C16:0CoA) + Acetyl-CoA  (cytosol)
   Genes: fadI [b2342] or fadA [b3845]

17. acetyl-CoA carboxylase (ACCOAC), EC 6.4.1.2
   Acetyl-CoA + ATP + Bicarbonate => Malonyl-CoA + H+ + ADP + Phosphate  (cytosol)
   Genes: accD [b2316] and accB [b3255] and accC [b3256] and accA [b0185]

18. Malonyl-CoA-ACP transacylase (MCOATA), EC 2.3.1.-, 2.3.1.0, 2.3.1.39
   acyl carrier protein + Malonyl-CoA <=> CoA + Malonyl-[acyl-carrier protein]  (cytosol)
   Genes: acpP [b1094] and fabD [b1092]

19. Malonyl-ACP decarboxylase (MACPD), EC 2.3.1, 4.1.1.87
   Malonyl-[acyl-carrier protein] + H+ => Acetyl-ACP + CO2  (cytosol)
   Genes: fabB [b2323]

20. beta-ketoacyl-ACP synthase (KAS14), EC 2.3.1.-, 2.3.1.179, 2.3.1.180
   Acetyl-ACP + Malonyl-[acyl-carrier protein] + H+ => acyl carrier protein + Acetoacetyl-ACP + CO2  (cytosol)
   Genes: fabB [b2323] or fabF [b1095]

21. Acetyl-CoA ACP transacylase (ACOATA), EC 2.3.1.-, 2.3.1.179, 2.3.1.180
   acyl carrier protein + Acetyl-CoA <=> Acetyl-ACP + CoA  (cytosol)
   Genes: acpP [b1094] and fabH [b1091]

22. beta-ketoacyl-ACP synthase (2) (KAS15), EC 2.3.1.180
   Malonyl-[acyl-carrier protein] + H+ + Acetyl-CoA => CoA + Acetoacetyl-ACP + CO2  (cytosol)
   Genes: fabH [b1091]

23. acetyl-CoA C-acyltransferase (tetradecanoyl-CoA) (r) (ACACT7r), EC 2.3.1.155, 2.3.1.16, 2.3.1.9
   Tetradecanoyl-CoA (n-C14:0CoA) + Acetyl-CoA <=> CoA + 3-Oxohexadecanoyl-CoA  (cytosol)
   Genes: fadI [b2342] or fadA [b3845]

24. 3-hydroxyacyl-CoA dehydrogenase (3-oxohexadecanoyl-CoA) (HACD7), EC 1.1.1.211, 1.1.1.35
   NADH + H+ + 3-Oxohexadecanoyl-CoA <=> NAD+ + (S)-3-Hydroxyhexadecanoyl-CoA  (cytosol)
   Genes: fadJ [b2341] or fadB [b3846]

25. 3-hydroxyacyl-CoA dehydratase (3-hydroxyhexadecanoyl-CoA) (ECOAH7), EC 4.2.1.17, 4.2.1.74
   (S)-3-Hydroxyhexadecanoyl-CoA <=> H2O + trans-Hexadec-2-enoyl-CoA  (cytosol)
   Genes: fadJ [b2341] or fadB [b3846]

26. acyl-CoA dehydrogenase (hexadecanoyl-CoA) (ACOAD7f), EC 1.3.3.6, 1.3.8.7, 1.3.8.8
   Palmitoyl-CoA (n-C16:0CoA) + FAD <=> FADH2 + trans-Hexadec-2-enoyl-CoA  (cytosol)
   Genes: fadE [b0221]

27. 3-cis-2-trans-enoyl-CoA isomerase (CTECOAI7), EC 5.3.3.8
   Hexadecenoyl-CoA (n-C16:1CoA) <=> trans-Hexadec-2-enoyl-CoA  (cytosol)
   Genes: fadB [b3846]

28. acetyl-CoA C-acyltransferase (butanoyl-CoA) (r) (ACACT2r), EC 2.3.1.16, 2.3.1.9
   Butanoyl-CoA + Acetyl-CoA <=> CoA + 3-Oxohexanoyl-CoA  (cytosol)
   Genes: fadI [b2342] or fadA [b3845]

29. 3-hydroxyacyl-CoA dehydrogenase (3-oxohexanoyl-CoA) (HACD2), EC 1.1.1.211, 1.1.1.35
   NADH + H+ + 3-Oxohexanoyl-CoA <=> (S)-3-Hydroxyhexanoyl-CoA + NAD+  (cytosol)
   Genes: fadB [b3846] or fadJ [b2341]

30. acetyl-CoA C-acyltransferase (hexanoyl-CoA) (r) (ACACT3r), EC 2.3.1.9
   Hexanoyl-CoA (n-C6:0CoA) + Acetyl-CoA <=> 3-Oxooctanoyl-CoA + CoA  (cytosol)
   Genes: fadI [b2342] or fadA [b3845]

31. 3-hydroxyacyl-CoA dehydrogenase (3-oxooctanoyl-CoA) (HACD3), EC 1.1.1.211, 1.1.1.35
   NADH + H+ + 3-Oxooctanoyl-CoA <=> NAD+ + (S)-3-Hydroxyoctanoyl-CoA  (cytosol)
   Genes: fadB [b3846] or fadJ [b2341]

32. acetyl-CoA C-acyltransferase (octanoyl-CoA) (r) (ACACT4r), EC 2.3.1.16, 2.3.1.9
   Octanoyl-CoA (n-C8:0CoA) + Acetyl-CoA <=> 3-Oxodecanoyl-CoA + CoA  (cytosol)
   Genes: fadI [b2342] or fadA [b3845]

33. 3-hydroxyacyl-CoA dehydrogenase (3-oxodecanoyl-CoA) (HACD4), EC 1.1.1.211, 1.1.1.35
   NADH + 3-Oxodecanoyl-CoA + H+ <=> (S)-3-Hydroxydecanoyl-CoA + NAD+  (cytosol)
   Genes: fadB [b3846] or fadJ [b2341]

34. acetyl-CoA C-acyltransferase (decanoyl-CoA) (r) (ACACT5r), EC 2.3.1.9
   Decanoyl-CoA (n-C10:0CoA) + Acetyl-CoA <=> 3-Oxododecanoyl-CoA + CoA  (cytosol)
   Genes: fadA [b3845] or fadI [b2342]

35. 3-hydroxyacyl-CoA dehydrogenase (3-oxododecanoyl-CoA) (HACD5), EC 1.1.1.211, 1.1.1.35
   NADH + H+ + 3-Oxododecanoyl-CoA <=> NAD+ + (S)-3-Hydroxydodecanoyl-CoA  (cytosol)
   Genes: fadB [b3846] or fadJ [b2341]

36. acetyl-CoA C-acyltransferase (dodecanoyl-CoA) (r) (ACACT6r), EC 2.3.1.16, 2.3.1.9
   Dodecanoyl-CoA (n-C12:0CoA) + Acetyl-CoA <=> 3-Oxotetradecanoyl-CoA + CoA  (cytosol)
   Genes: fadI [b2342] or fadA [b3845]

37. 3-hydroxyacyl-CoA dehydrogenase (3-oxotetradecanoyl-CoA) (HACD6), EC 1.1.1.211, 1.1.1.35
   3-Oxotetradecanoyl-CoA + NADH + H+ <=> (S)-3-Hydroxytetradecanoyl-CoA + NAD+  (cytosol)
   Genes: fadB [b3846] or fadJ [b2341]

38. acetyl-CoA C-acetyltransferase (ACACT1r), EC 2.3.1.9
   2 Acetyl-CoA <=> Acetoacetyl-CoA + CoA  (cytosol)
   Genes: atoB [b2224] or fadI [b2342] or fadA [b3845]

39. 3-hydroxyacyl-CoA dehydrogenase (acetoacetyl-CoA) (HACD1), EC 1.1.1.35
   Acetoacetyl-CoA + NADH + H+ <=> (S)-3-Hydroxybutanoyl-CoA + NAD+  (cytosol)
   Genes: fadB [b3846] or fadJ [b2341]

40. 3-hydroxyacyl-CoA dehydratase (3-hydroxybutanoyl-CoA) (ECOAH1), EC 4.2.1.150, 4.2.1.17, 4.2.1.55
   (S)-3-Hydroxybutanoyl-CoA <=> Crotonoyl-CoA + H2O  (cytosol)
   Genes: fadJ [b2341] or fadB [b3846]

41. acyl-CoA dehydrogenase (butanoyl-CoA) (ACOAD1fr)
   Crotonoyl-CoA + FADH2 => Butanoyl-CoA + FAD  (cytosol)
   Genes: ydiO [b1695]

42. acyl-CoA dehydrogenase (butanoyl-CoA) (ACOAD1fi)
   Butanoyl-CoA + FAD => Crotonoyl-CoA + FADH2  (cytosol)
   Genes: fadE [b0221]

43. acetyl-CoA:oxalate CoA-transferase (ACOXT)
   Oxalate + Acetyl-CoA <=> Oxalyl-CoA + Acetate  (cytosol)
   Genes: yfdE [b2371]

Genes: fadJ, fadB, fabB, accD, accB, accC, accA, fabF, acpP, fabD, fabH, fadI, fadA, atoB, fadE, ydiO, yfdE